Gut microbiome atlas model msp_0475: Citrate cycle (TCA cycle)
Organism: Prevotella sp. CAG:891 (metagenomic species pangenome msp_0475)
10 reactions.
The model file names no subsystems; reactions are grouped by the subsystem or pathway that their identifiers have in BiGG, VMH, KEGG or MetaCyc, so a group may be only a fragment of its pathway.

1. Oxalosuccinate:NADP+ oxidoreductase (decarboxylating), EC 1.1.1.42
   H+ + Oxalosuccinate -> CO2 + 2-Oxoglutarate  (cytosol)

2. 2-oxoglutarate:ferredoxin oxidoreductase (decarboxylating), EC 1.2.7.3
   CoA + 2-Oxoglutarate + 2 Oxidizedferredoxin -> CO2 + 2 H+ + Succinyl-CoA + 2 Reducedferredoxin  (cytosol)

3. (S)-malate:NAD+ oxidoreductase, EC 1.1.1.37
   NAD + L-Malate <-> NADH + Oxaloacetate + H+  (cytosol)

4. Pyruvate:carbon-dioxide ligase (ADP-forming), EC 6.4.1.1
   ATP + Pyruvate + H2CO3 <-> ADP + Phosphate + Oxaloacetate + H+  (cytosol)

5. Citrate oxaloacetate-lyase ((pro-3S)-CH2COO- -> acetyl-CoA), EC 2.3.3.1, 2.3.3.3, 4.1.3.7
   H2O + Acetyl-CoA + Oxaloacetate -> CoA + H+ + Citrate  (cytosol)

6. citrate hydro-lyase, EC 4.2.1.3, 4.2.1.4
   Citrate <-> H2O + cis-Aconitate  (cytosol)

7. isocitrate hydro-lyase, EC 4.2.1.3
   Isocitrate <-> H2O + cis-Aconitate  (cytosol)

8. (S)-Malate hydro-lyase, EC 4.2.1.2
   L-Malate <-> H2O + Fumarate  (cytosol)

9. Succinate:ubiquinone oxidoreductase, EC 1.3.5.1
   Succinate + Q <-> Fumarate + QH2  (cytosol)

10. Isocitrate:NADP+ oxidoreductase (decarboxylating), EC 1.1.1.42
   NADPH + H+ + Oxalosuccinate -> NADP + Isocitrate  (cytosol)